Methylglyoxal Metabolism in an organism or community that the file does not name
Subsystem of SRR9274653.asm1 (Gibbons-Lab/2021_microbiome_course_data), a genome-scale metabolic model of an organism or community that the file does not name. It holds 4 reactions and 7 genes.
The model file names no subsystems; reactions are grouped by the subsystem or pathway that their identifiers have in BiGG, VMH, KEGG or MetaCyc, so a group may be only a fragment of its pathway.

1. Methylglyoxal synthase, EC 4.2.3.3
   Dihydroxyacetone phosphate -> Methylglyoxal + Phosphate  (cytosol)
   Genes: k141_8_70 (can also be spontaneous)
   Rhea 17937, 17938; KEGG R01016; MetaNetX MNXR101551

2. Aldose reductase (methylglyoxal), EC 1.1.1.-
   H+ + Methylglyoxal + NADPH -> Acetol cytosol + NADP+  (cytosol)
   Genes: k141_0_113 or k141_19_1 or k141_20_17 or k141_23_199 or k141_28_62
   Rhea 27986, 27987; KEGG R02528; MetaNetX MNXR95788

3. D-Lactaldehyde:NAD+ 1-oxidoreductase, EC 1.1.1.78, 1.1.1.79
   H+ + Methylglyoxal + NADH -> D-Lactaldehyde + NAD+  (cytosol)
   Genes: k141_19_1 or k141_23_199
   Rhea 24528, 24529; KEGG R02527; MetaNetX MNXR101008

4. Lacaldehyde reductase (R-propane-1,2-diol forming), EC 1.1.1.77
   H+ + D-Lactaldehyde + NADH <-> (R)-Propane-1,2-diol + NAD+  (cytosol)
   Genes: k141_23_199 or k141_30_516
   Rhea 23872, 23873; KEGG R03080; MetaNetX MNXR95713